One subsystem of model_lpl_bit (BioSystemsUM/merlinv4_paper), a genome-scale metabolic model of Lactiplantibacillus plantarum WCFS1: 4 reactions and 6 genes.
The model file names no subsystems; reactions are grouped by the subsystem or pathway that their identifiers have in BiGG, VMH, KEGG or MetaCyc, so a group may be only a fragment of its pathway.

1. prfp_c ⇌ prlp_c, EC 5.3.1.16
   1-(5-Phosphoribosyl)-5-[(5-phosphoribosylamino)methylideneamino]imidazole-4-carboxamide <-> 5-[(5-phospho-1-deoxyribulos-1-ylamino)methylideneamino]-1-(5-phosphoribosyl)imidazole-4-carboxamide  (cytosol)
   Genes: lp_2556 or lp_2554

2. h2o_c + histd_c + 2.0 nad_c → 3.0 h_c + his__L_c + 2.0 nadh_c, EC 1.1.1.23
   L-Histidinol + 2 NAD+ + H2O -> 3 H+ + 2 NADH + L-Histidine  (cytosol)
   Genes: lp_2559

3. atp_c + r5p_c ⇌ amp_c + h_c + prpp_c, EC 2.7.6.1
   Alpha-D-Ribose 5-phosphate + ATP <-> AMP + H+ + 5-Phospho-alpha-D-ribose 1-diphosphate  (cytosol)
   Genes: lp_0471 or lp_2166

4. atp_c + prpp_c → ppi_c + prbatp_c, EC 2.4.2.17
   ATP + 5-Phospho-alpha-D-ribose 1-diphosphate -> Diphosphate + 1-(5-Phosphoribosyl)-ATP  (cytosol)
   Genes: lp_2560

Subsystem: Histidine metabolism